Thiamine metabolism in Vibrio parahaemolyticus RIMD 2210633
Subsystem of KBase model GCF_000196095.1, a genome-scale metabolic model of Vibrio parahaemolyticus RIMD 2210633. It holds 7 reactions and 8 genes.
The model file names no subsystems; reactions are grouped by the subsystem or pathway that their identifiers have in BiGG, VMH, KEGG or MetaCyc, so a group may be only a fragment of its pathway.

1. ATP:4-amino-5-hydroxymethyl-2-methylpyrimidine 5-phosphotransferase, EC 2.7.1.49
   ATP + Toxopyrimidine <-> ADP + H+ + 4-Amino-5-phosphomethyl-2-methylpyrimidine  (cytosol)
   Genes: thiD

2. ATP:4-amino-2-methyl-5-phosphomethylpyrimidine phosphotransferase, EC 2.7.4.7
   ATP + H+ + 4-Amino-5-phosphomethyl-2-methylpyrimidine <-> ADP + 4-Amino-2-methyl-5-diphosphomethylpyrimidine  (cytosol)
   Genes: thiD

3. 2-methyl-4-amino-5-hydroxymethylpyrimidine-diphosphate:4-methyl-5-(2-phosphoethyl)-thiazole 2-methyl-4-aminopyridine-5-methenyltransferase, EC 2.5.1.3
   4-Methyl-5--2-phosphoethyl-thiazole + 4-Amino-2-methyl-5-diphosphomethylpyrimidine <-> PPi + Thiamine phosphate  (cytosol)
   Genes: VP_RS14980 and thiE

4. ATP:thiamin-phosphate phosphotransferase, EC 2.7.4.16
   ATP + H+ + Thiamine phosphate <-> ADP + TPP  (cytosol)
   Genes: thiL

5. ATP:thiamine phosphotransferase, EC 2.7.1.89
   ATP + Thiamin <-> ADP + H+ + Thiamine phosphate  (cytosol)
   Genes: thiK

6. 1-Deoxy-D-xylulose-5-phosphate pyruvate-lyase (carboxylating), EC 2.2.1.7
   Pyruvate + H+ + Glyceraldehyde3-phosphate -> CO2 + 1-deoxy-D-xylulose5-phosphate  (cytosol)
   Genes: VP_RS20480 and dxs

7. ATP:4-methyl-5-(2-hydroxyethyl)-thiazole 2-phosphotransferase, EC 2.7.1.50
   ATP + 4-Methyl-5--2-hydroxyethyl-thiazole <-> ADP + H+ + 4-Methyl-5--2-phosphoethyl-thiazole  (cytosol)
   Genes: thiM